L-ascorbate degradation II (bacterial, aerobic) in Streptococcus gallolyticus subsp. gallolyticus DSM 16831
Subsystem of Generated by homology with MetaCyc database (JunGeng/Microbiota-D3), a genome-scale metabolic model of Streptococcus gallolyticus subsp. gallolyticus DSM 16831. It holds 3 reactions and 3 genes.

reaction | equation | compartment | EC | gene rule | PMID
3-keto-L-gulonate-6-phosphate decarboxylase | 3-keto-L-gulonate 6-phosphate + H+ -> CO2 + L-xylulose 5-phosphate | system | 4.1.1.85 | WP_039694745.1 | -
L-ribulose-5-phosphate 3-epimerase | L-xylulose 5-phosphate -> L-ribulose 5-phosphate | system | 5.1.3.22 | WP_061458141.1 | -
L-ribulose-5-phosphate 4-epimerase | L-ribulose 5-phosphate <-> D-xylulose 5-phosphate | system | 5.1.3.4 | WP_039694739.1 | -

Genes: WP_039694745.1, WP_039694739.1, WP_061458141.1